A KEGG organism pathway
Organism: Marinobacter alkaliphilus (Prokaryotes > Bacteria > other Gammaproteobacteria > Marinobacter)
Genes are placed on KEGG's reference pathway by orthology. The organism may not use every step.

## Reaction sequence 1 (genes listed for only part of it)
Step 1: Catechol => 2-Hydroxymuconate semialdehyde. Catechol + Oxygen <=> 2-Hydroxymuconate semialdehyde (R00816, EC 1.13.11.2). Catalysed by catechol 2,3-dioxygenase: PBN92_01655.
Step 2: 2-Hydroxymuconate semialdehyde => 2-Hydroxymuconate. 2-Hydroxymuconate semialdehyde + NAD+ + H2O <=> 2-Hydroxymuconate + NADH + H+ (R02762, EC 1.2.1.85). Catalysed by aminomuconate-semialdehyde/2-hydroxymuconate-6-semialdehyde dehydrogenase: PBN92_01660.
Step 3: 2-Hydroxymuconate <=> gamma-Oxalocrotonate (R03966, EC 5.3.2.6). Catalysed by 4-oxalocrotonate tautomerase: PBN92_01690.
Step 4: gamma-Oxalocrotonate => 2-Hydroxy-2,4-pentadienoate. gamma-Oxalocrotonate <=> 2-Hydroxy-2,4-pentadienoate + CO2 (R02602, EC 4.1.1.77). Catalysed by 2-oxo-3-hexenedioate decarboxylase: dmpH (PBN92_01685).
* Alternative to steps 2-4: 2-Hydroxymuconate semialdehyde => 2-Hydroxy-2,4-pentadienoate. 2-Hydroxy-2,4-pentadienoate + Formate <=> 2-Hydroxymuconate semialdehyde + H2O (R02604, EC 3.7.1.9). Catalysed by 2-hydroxymuconate-semialdehyde hydrolase: PBN92_01665.
Step 5: 2-Hydroxy-2,4-pentadienoate => 4-Hydroxy-2-oxopentanoate. 2-Hydroxy-2,4-pentadienoate + H2O <=> 4-Hydroxy-2-oxopentanoate (R02601, EC 4.2.1.80). Catalysed by 2-oxopent-4-enoate/cis-2-oxohex-4-enoate hydratase: dmpE (PBN92_01670).
Step 6: 4-Hydroxy-2-oxopentanoate => Pyruvate + Acetaldehyde. Acetaldehyde + Pyruvate <=> 4-Hydroxy-2-oxopentanoate (R00750, EC 4.1.3.39). Catalysed by 4-hydroxy 2-oxovalerate aldolase: dmpG (PBN92_01680), PBN92_14995.
Step 7: Acetaldehyde => Acetyl-CoA. Acetaldehyde + CoA + NAD+ <=> Acetyl-CoA + NADH + H+ (R00228, EC 1.2.1.10). Catalysed by acetaldehyde dehydrogenase: PBN92_01675.
Step 8: New starting compound: 4-Methylcatechol => 2-Hydroxy-5-methyl-cis,cis-muconic semialdehyde. 4-Methylcatechol + Oxygen <=> 2-Hydroxy-5-methyl-cis,cis-muconic semialdehyde (R05295, EC 1.13.11.2). Catalysed by catechol 2,3-dioxygenase: PBN92_01655.
Step 9: 2-Hydroxy-5-methyl-cis,cis-muconic semialdehyde => 2-Hydroxy-5-methyl-cis,cis-muconate. 2-Hydroxy-5-methyl-cis,cis-muconic semialdehyde + NAD+ + H2O <=> 2-Hydroxy-5-methyl-cis,cis-muconate + NADH + H+ (R05353, EC 1.2.1.85). Catalysed by aminomuconate-semialdehyde/2-hydroxymuconate-6-semialdehyde dehydrogenase: PBN92_01660.
Step 10: 2-Hydroxy-5-methyl-cis,cis-muconate <=> 2-Oxo-5-methyl-cis-muconate (R05389, EC 5.3.2.6). Catalysed by 4-oxalocrotonate tautomerase: PBN92_01690.
Step 11: 2-Oxo-5-methyl-cis-muconate => 2-Hydroxy-cis-hex-2,4-dienoate. 2-Oxo-5-methyl-cis-muconate <=> 2-Hydroxy-cis-hex-2,4-dienoate + CO2 (R05374, EC 4.1.1.77). Catalysed by 2-oxo-3-hexenedioate decarboxylase: dmpH.
* Alternative to steps 9-11: 2-Hydroxy-5-methyl-cis,cis-muconic semialdehyde => 2-Hydroxy-cis-hex-2,4-dienoate. 2-Hydroxy-5-methyl-cis,cis-muconic semialdehyde + H2O <=> Formate + 2-Hydroxy-cis-hex-2,4-dienoate (R05865, EC 3.7.1.9). Catalysed by 2-hydroxymuconate-semialdehyde hydrolase: PBN92_01665.
Step 12: 2-Hydroxy-cis-hex-2,4-dienoate => 4-Hydroxy-2-oxohexanoic acid. 2-Hydroxy-cis-hex-2,4-dienoate + H2O <=> 4-Hydroxy-2-oxohexanoic acid (R05864, EC 4.2.1.132). Catalysed by 2-oxopent-4-enoate/cis-2-oxohex-4-enoate hydratase: dmpE.
Step 13: 4-Hydroxy-2-oxohexanoic acid => Pyruvate + Propanal. Reaction R05298. No gene is listed for this step.
Step 14: Propanal => Propanoyl-CoA. Reaction R09097. No gene is listed for this step.

## Reaction sequence 2
Step 1: Benzene => Phenol. Benzene + Oxygen + NADH + H+ <=> Phenol + NAD+ + H2O (R10042, EC 1.14.13.244). Catalysed by phenol/toluene 2-monooxygenase (NADH) P3/A3: PBN92_01635; phenol/toluene 2-monooxygenase (NADH) P1/A1: PBN92_01625; phenol/toluene 2-monooxygenase (NADH) P2/A2: PBN92_01630; phenol/toluene 2-monooxygenase (NADH) P4/A4: PBN92_01640; phenol/toluene 2-monooxygenase (NADH) P5/A5: PBN92_01645; phenol/toluene 2-monooxygenase (NADH) P0/A0: PBN92_01620.
Step 2: Phenol => Catechol. Phenol + Oxygen + NADH + H+ <=> Catechol + NAD+ + H2O (R10043, EC 1.14.13.244). Catalysed by phenol/toluene 2-monooxygenase (NADH) P3/A3: PBN92_01635; phenol/toluene 2-monooxygenase (NADH) P1/A1: PBN92_01625; phenol/toluene 2-monooxygenase (NADH) P2/A2: PBN92_01630; phenol/toluene 2-monooxygenase (NADH) P4/A4: PBN92_01640; phenol/toluene 2-monooxygenase (NADH) P5/A5: PBN92_01645; phenol/toluene 2-monooxygenase (NADH) P0/A0: PBN92_01620.

## Further reactions
* trans-Cinnamate => cis-3-(3-Carboxyethenyl)-3,5-cyclohexadiene-1,2-diol. trans-Cinnamate + Oxygen + NADH + H+ <=> cis-3-(3-Carboxyethenyl)-3,5-cyclohexadiene-1,2-diol + NAD+ (R06783, EC 1.14.12.19). Catalysed by 3-phenylpropionate/trans-cinnamate dioxygenase ferredoxin reductase component: PBN92_01925.
* 2,3-Dihydroxytoluene => 2-Hydroxy-6-keto-2,4-heptadienoate. 2,3-Dihydroxytoluene + Oxygen <=> 2-Hydroxy-6-keto-2,4-heptadienoate (R04089, EC 1.13.11.2). Catalysed by catechol 2,3-dioxygenase: PBN92_01655.
* Toluene => o-Cresol. Toluene + Oxygen + NADH + H+ <=> o-Cresol + NAD+ + H2O (R03560, EC 1.14.13.243). Catalysed by phenol/toluene 2-monooxygenase (NADH) P3/A3: PBN92_01635; phenol/toluene 2-monooxygenase (NADH) P1/A1: PBN92_01625; phenol/toluene 2-monooxygenase (NADH) P2/A2: PBN92_01630; phenol/toluene 2-monooxygenase (NADH) P4/A4: PBN92_01640; phenol/toluene 2-monooxygenase (NADH) P5/A5: PBN92_01645; phenol/toluene 2-monooxygenase (NADH) P0/A0: PBN92_01620.
* o-Cresol => 2,3-Dihydroxytoluene. o-Cresol + Oxygen + NADH + H+ <=> 2,3-Dihydroxytoluene + NAD+ + H2O (R03608, EC 1.14.13.243). Catalysed by phenol/toluene 2-monooxygenase (NADH) P3/A3: PBN92_01635; phenol/toluene 2-monooxygenase (NADH) P1/A1: PBN92_01625; phenol/toluene 2-monooxygenase (NADH) P2/A2: PBN92_01630; phenol/toluene 2-monooxygenase (NADH) P4/A4: PBN92_01640; phenol/toluene 2-monooxygenase (NADH) P5/A5: PBN92_01645; phenol/toluene 2-monooxygenase (NADH) P0/A0: PBN92_01620.
* Phenol => 4-Hydroxybenzoate. 4-Hydroxybenzoate <=> Phenol + CO2 (R01238, EC 4.1.1.61). Catalysed by flavin prenyltransferase: PBN92_04385.
* 3-Vinylcatechol => 2-Hydroxy-6-oxoocta-2,4,7-trienoate. 3-Vinylcatechol + Oxygen <=> 2-Hydroxy-6-oxoocta-2,4,7-trienoate (R05404, EC 1.13.11.2). Catalysed by catechol 2,3-dioxygenase: PBN92_01655.
* 2-Hydroxy-6-oxoocta-2,4,7-trienoate => Acrylic acid + 2-Hydroxy-2,4-pentadienoate. 2-Hydroxy-6-oxoocta-2,4,7-trienoate + H2O <=> 2-Hydroxy-2,4-pentadienoate + Acrylic acid (R05362, EC 3.7.1.9). Catalysed by 2-hydroxymuconate-semialdehyde hydrolase: PBN92_01665.
* Phenylpropanoate => cis-3-(Carboxy-ethyl)-3,5-cyclo-hexadiene-1,2-diol. Phenylpropanoate + Oxygen + NADH + H+ <=> cis-3-(Carboxy-ethyl)-3,5-cyclo-hexadiene-1,2-diol + NAD+ (R06782, EC 1.14.12.19). Catalysed by 3-phenylpropionate/trans-cinnamate dioxygenase ferredoxin reductase component: PBN92_01925.
* 1-Hydroxymethylnaphthalene => 1-Naphthaldehyde. 1-Hydroxymethylnaphthalene + NAD+ <=> 1-Naphthaldehyde + NADH + H+ (R06917, EC 1.1.1.1). Catalysed by S-(hydroxymethyl)glutathione dehydrogenase / alcohol dehydrogenase: PBN92_01290, PBN92_06920.
* (2-Naphthyl)methanol => 2-Naphthaldehyde. (2-Naphthyl)methanol + NAD+ <=> 2-Naphthaldehyde + NADH + H+ (R06927, EC 1.1.1.1). Catalysed by S-(hydroxymethyl)glutathione dehydrogenase / alcohol dehydrogenase: PBN92_01290, PBN92_06920.

The pathway described above: Degradation of aromatic compounds - Marinobacter alkaliphilus
KEGG pathway mall01220
Class: Pathway map

## Modules complete in this genome
* Benzene degradation, benzene => catechol (M00548)
* Catechol meta-cleavage, catechol => acetyl-CoA / 4-methylcatechol => propanoyl-CoA (M00569)
